GCF_964251825.1 (pascalaldo/bigg_models_data): genome-scale metabolic model of an organism or community that the file does not name
File GCF_964251825.1.xml in the GitHub repository pascalaldo/bigg_models_data.

The model has 1346 reactions, 847 metabolites and 904 genes. Metabolites by compartment: cytosol 585, extracellular space 178, periplasm 84.
The model file names no subsystems; reactions are grouped by the subsystem or pathway that their identifiers have in BiGG, VMH, KEGG or MetaCyc, so a group may be only a fragment of its pathway.

Subsystems (reactions, genes):
- Reactions with no subsystem: 189, 8
- Transport: 123, 171
- Nucleotide Salvage Pathway: 90, 83
- Cofactor and Prosthetic Group Biosynthesis: 83, 79
- Alternate Carbon Metabolism: 79, 116
- Transport, Inner Membrane: 54, 57
- Nucleotide Metabolism: 42, 13
- Transport, extracellular: 29, 52
- Amino Acid Metabolism: 28, 6
- Glycolysis / Gluconeogenesis: 25, 39
- Inorganic Ion Transport and Metabolism: 25, 19
- Transport, Outer Membrane Porin: 22, 2
- Purine and Pyrimidine Biosynthesis: 22, 30
- Arginine and proline metabolism: 19, 17
- Methionine Metabolism: 19, 24
- Pyrimidine metabolism: 19, 7
- Tyrosine, Tryptophan, and Phenylalanine Metabolism: 18, 23
- Valine, leucine, and isoleucine metabolism: 17, 15
- Cell Envelope Biosynthesis: 17, 23
- Murein Recycling: 15, 11
- Pentose phosphate pathway: 14, 41
- Pyruvate metabolism: 13, 27
- Transport, Outer Membrane: 13, 0
- Threonine and Lysine Metabolism: 13, 20
- Butanoate metabolism: 12, 9
- Cofactor and Prosthetic Group Metabolism: 12, 16
- ATP-driven transport: 12, 20
- Glycerophospholipid metabolism: 11, 9
- Murein Biosynthesis: 11, 6
- Histidine metabolism: 10, 13
- Starch and sucrose metabolism: 9, 11
- Alanine and Aspartate Metabolism: 9, 16
- Secondary transporters: 9, 7
- Glycine and Serine Metabolism: 9, 16
- Carbohydrate Metabolism: 8, 9
- Fructose and mannose metabolism: 8, 12
- Purine metabolism: 8, 4
- Transport, ABC system: 8, 3
- Carbohydrates and related molecules: 8, 6
- Citric Acid Cycle: 7, 6
- Nucleotides and nucleic acids: 7, 3
- Oxidative Phosphorylation: 7, 17
- Amino acids and related molecules: 7, 7
- Transport of unknown mechanism: 6, 0
- PEP-dependent transporter: 6, 25
- Folate Metabolism: 6, 5
- Glutamate metabolism: 6, 12
- Metabolite Repair: 6, 1
- Central Metabolism: 5, 4
- Membrane Lipid Metabolism: 5, 11
- Cysteine Metabolism: 5, 13
- Alternate Carbon and Nitrogen source, Dipeptide Metabolism: 5, 1
- Lipids: 4, 5
- Fatty Acid Degradation: 4, 1
- PHAs Metabolism: 4, 0
- Lysine biosynthesis: 4, 3
- Phenylalanine, tyrosine and tryptophan biosynthesis: 4, 4
- Galactose metabolism: 4, 5
- Exchange and demand reactions: 3, 0
- Riboflavin metabolism: 3, 5
- Nucleotides: 3, 2
- Stickland Reaction: 3, 3
- Glycerolipid metabolism: 3, 3
- Glycine, serine and threonine metabolism: 3, 2
- Nicotinate and nicotinamide metabolism: 3, 2
- Cell Envelope Biosynthesis, Cellulose Metabolism: 3, 0
- NAD Metabolism: 3, 5
- Valine, leucine and isoleucine degradation: 3, 3
- Lipid Metabolism: 3, 3
- Anaplerotic Reactions: 3, 3
- Cell Wall/Membrane/Envelope Metabolism: 3, 3
- Phosphonate and phosphate metabolism: 3, 4
- Fatty Acid Metabolism: 2, 1
- Energy Production and Conversion: 2, 2
- aminophosphonate metabolism: 2, 1
- Vitamin B12 and protoheme metabolism: 2, 1
- Aromatic Compound degradation: 2, 0
- ROS Detoxification: 2, 2
- Oxidoreduction of electron transfer metabolites: 2, 3
- Folate biosynthesis: 2, 0
- Alternate Carbon source: 2, 4
- Glyoxylate Metabolism: 2, 3
- Glyoxylate and dicarboxylate metabolism: 2, 1
- Nitrite metabolism: 2, 1
- Amino acid metabolism: Valine, Leucine and Isoleucine biosynthesis: 2, 1
- Mannitol Metabolism: 2, 1
- Alanine, aspartate and glutamate metabolism: 2, 1
- Biomass and maintenance functions: 2, 1
- Aminosugar metabolism: 2, 1
- Alternate Carbon: 1, 1
- Pantothenate and CoA biosynthesis: 1, 0
- Aromatic Acid Breakdown: 1, 1
- Alternate Carbon, Butanediol Metabolism: 1, 2
- Coenzymes and prosthetic groups: 1, 1
- Purine metabolism (De novo): 1, 1
- IMP Biosynthesis: 1, 1
- Cofactor and Prosthetic Group Biosynthesis, Pantothenate and CoA Biosynthesis: 1, 1
- Pentose and glucuronate interconversions: 1, 1
- Alternate Carbon and Nitrogen source, Amines and Polyamines Metabolism: 1, 1
- Energy Metabolism: 1, 1
- Transport, solvent extrusion: 1, 1
- Phosphate and sulfur: 1, 0
- Iron uptake and metabolism: 1, 0
- Membrane bioenergetics: 1, 1
- Putative Transporters: 1, 1
- Glutathione metabolism: 1, 1
- Hydrogen production: 1, 0
- Citrate cycle (TCA cycle): 1, 1
- Terpenoid backbone biosynthesis: 1, 1
- Methylglyoxal Metabolism: 1, 0
- Inositol phosphate metabolism: 1, 0
- Sulfur metabolism: 1, 0
- Cofactor biosynthesis: Folate biosynthesis: 1, 1
- beta-Alanine metabolism: 1, 1
- Other: 1, 0
- Nitrogen metabolism: 1, 1
- TCA cycle: 1, 1
- Vitamins and Cofactor Biosynthesis: 1, 1
- CoA Biosynthesis: 1, 1
- Translation: 1, 1
- Raffinose Metabolism: 1, 1
- Thiamine metabolism: 1, 0
- Tryptophan metabolism: 1, 1
- Amino sugar and nucleotide sugar metabolism: 1, 1
- Channel-type facilitator: 1, 3

Biomass reaction Biomass reaction: 0.000223 10-Formyltetrahydrofolate + 0.513689 L-Alanine + 0.000223 S-Adenosyl-L-methionine + 0.295792 L-Arginine + 0.241055 L-Asparagine + 0.241055 L-Aspartate + 54.1248 ATP + 0.005205 Calcium + 0.005205 Chloride + 0.000576 Coenzyme A + 0.0001 Co2+ + 0.133508 CTP + 0.000709 Copper + 0.09158 L-Cysteine + 0.026166 DATP + 0.027017 DCTP + 0.027017 DGTP + 0.026166 DTTP + 0.000223 Flavin adenine dinucleotide oxidized + 0.006715 Fe2+ + 0.007808 Iron (Fe3+) + 0.26316 L-Glutamine + 0.26316 L-Glutamate + 0.612638 Glycine + 0.215096 GTP + 48.6015 H2O + 0.094738 L-Histidine + 0.290529 L-Isoleucine + 0.195193 Potassium + 0.450531 L-Leucine + 0.343161 L-Lysine + 0.153686 L-Methionine + 0.008675 Magnesium + 0.000223 5,10-Methylenetetrahydrofolate + 0.000691 Manganese + 0.0001 Menaquinol 8 + 0.001831 Nicotinamide adenine dinucleotide + 0.000447 Nicotinamide adenine dinucleotide phosphate + 0.185265 L-Phenylalanine + 0.221055 L-Proline + 0.000223 Pyridoxal 5'-phosphate + 0.000223 Riboflavin C17H20N4O6 + 0.215792 L-Serine + 0.004338 Sulfate + 0.000223 5,6,7,8-Tetrahydrofolate + 0.000223 Thiamine diphosphate + 0.253687 L-Threonine + 0.056843 L-Tryptophan + 0.137896 L-Tyrosine + 0.1 Undecaprenyl-diphospho-N-acetylmuramoyl-(N-acetylglucosamine)-L-ala-D-glu-meso-2,6-diaminopimeloyl-D-ala-D-ala + 0.144104 UTP + 0.423162 L-Valine + 0.000341 Zinc => 53.95 ADP + 53.95 H+ + 53.9457 Phosphate + 0.773903 Diphosphate